Reactions with no subsystem in Komagataella phaffii GS115 (part 73 of 128)
Subsystem of pcSecPichia (edkerk/pcSecYeastSpecies), a genome-scale metabolic model of Komagataella phaffii GS115. It holds 18061 reactions and 849 genes.

12912. r_PAS_chr3_0085_subunit_degradation
   731 H2O + 731 ATP + PAS_chr3_0085_subunit → 731 H+ + 731 Phosphate + 14 L-Glutamine + 42 L-Glutamate + 731 ADP + 18 L-Methionine + 37 L-Serine + 51 L-Alanine + 25 L-Aspartate + 42 Glycine + 22 L-Asparagine + 22 L-Arginine + L-Tryptophan + 18 L-Phenylalanine + 38 L-Lysine + 15 L-Tyrosine + 33 L-Threonine + 5 L-Cysteine + 53 L-Leucine + 17 L-Histidine + 43 L-Valine + 25 L-Proline + 43 L-Isoleucine  (cytoplasm)

12913. PAS_chr3_0095 folding into c (PAS_chr3_0095_folding_c)
   PAS_chr3_0095_peptide → PAS_chr3_0095_folding  (cytoplasm)

12914. PAS_chr3_0095 Misfolding (PAS_chr3_0095_misfold_c)
   PAS_chr3_0095_folding → PAS_chr3_0095_misfolding  (cytoplasm)

12915. PAS_chr3_0095 Misfolding (PAS_chr3_0095_degradation_misfolding_c)
   PAS_chr3_0095_misfolding → PAS_chr3_0095_subunit  (cytoplasm)

12916. r_PAS_chr3_0095_subunit_degradation
   787 H2O + 787 ATP + PAS_chr3_0095_subunit → 787 H+ + 787 Phosphate + 25 L-Glutamine + 34 L-Glutamate + 787 ADP + 18 L-Methionine + 48 L-Serine + 32 L-Alanine + 34 L-Aspartate + 41 Glycine + 38 L-Asparagine + 18 L-Arginine + 5 L-Tryptophan + 28 L-Phenylalanine + 29 L-Lysine + 27 L-Tyrosine + 33 L-Threonine + 6 L-Cysteine + 54 L-Leucine + 19 L-Histidine + 45 L-Valine + 25 L-Proline + 48 L-Isoleucine  (cytoplasm)

12917. PAS_chr3_0099_Post_translation_PSTA_sec_RAC_complex
   PAS_chr3_0099_peptide → PAS_chr3_0099_translocate_1  (cytoplasm)

12918. PAS_chr3_0099_Post_translation_PSTA_sec_Ssa1_Ydj1_Snl1_complex
   H2O + ATP + PAS_chr3_0099_translocate_1 → H+ + Phosphate + ADP + PAS_chr3_0099_translocate_2  (cytoplasm)

12919. PAS_chr3_0099_Post_translation_PSTA_sec_SEC61SEC63C_complex
   PAS_chr3_0099_translocate_2 → PAS_chr3_0099_translocate_3  (cytoplasm)

12920. PAS_chr3_0099_OG_EROG_Pmt2p_Pmt5p_Pmt1p_Pmt6p_Pmt4p_complex ER O-glycosylation (PAS_chr3_0099_OG_EROG_sec_Pmt2p_Pmt5p_Pmt1p_Pmt6p_Pmt4p_complex)
   2 Dolichyl phosphate D-mannose + PAS_chr3_0099 → 2 Dolichyl phosphate + PAS_chr3_0099_OG_M1  (endoplasmic reticulum)

12921. PAS chr3 0099 OG M1 ERAD misfold sec Kar2p complex (PAS_chr3_0099_misfold_ERAD_sec_Kar2p_complex)
   10 ATP + 10 H2O + PAS_chr3_0099_OG_M1 → 10 ADP + 10 Phosphate + 10 H+ + PAS_chr3_0099_OG_M1_misf  (endoplasmic reticulum)

12922. PAS chr3 0099 OG M1 ERAD2B (PAS_chr3_0099_ERAD2B)
   PAS_chr3_0099_OG_M1_misf → PAS_chr3_0099_OG_M1_misf_G1  (endoplasmic reticulum)

12923. PAS_chr3_0099_OG_M1_ER no real function3 (PAS_chr3_0099_ERAD3B)
   PAS_chr3_0099_OG_M1_misf_G1 → PAS_chr3_0099_OG_M1_misf_G2  (endoplasmic reticulum)

12924. PAS_chr3_0099_OG_M1_ER no real function4 (PAS_chr3_0099_ERAD4B)
   PAS_chr3_0099_OG_M1_misf_G2 → PAS_chr3_0099_OG_M1_misf_G3  (endoplasmic reticulum)

12925. PAS chr3 0099 OG M1 GPImisfoldII (PAS_chr3_0099_ERAD5B)
   PAS_chr3_0099_OG_M1_misf_G3 → PAS_chr3_0099_OG_M1_misf_G4  (endoplasmic reticulum)

12926. PAS_chr3_0099_OG_M1_Survaliancecplx formation of misfoled protein_Yos9p_Hrd3p_Hrd1p_Usa1p_Der1p (PAS_chr3_0099_ERADL_sec_Ubc6p_Ubc7p_Yos9p_Hrd1p_Hrd3p_Der1p_Usa1p_complex)
   PAS_chr3_0099_OG_M1_misf_G4 → PAS_chr3_0099_OG_M1_misf_G5  (endoplasmic reticulum)

12927. PAS chr3 0099 OG M1 cycle accumulation (PAS_chr3_0099_cycle_accumulation)
   PAS_chr3_0099_OG_M1_misf → PAS_chr3_0099_OG_M1_misf2  (endoplasmic reticulum)

12928. PAS chr3 0099 OG M1 cycle accumulation sec acc kar2p complex (PAS_chr3_0099_cycle_accumulation_sec_acc_Kar2p_complex)
   100 ATP + 100 H2O + PAS_chr3_0099_OG_M1_misf2 → 100 ADP + 100 Phosphate + 100 H+ + PAS_chr3_0099_OG_M1_misfolding_acc  (endoplasmic reticulum)

12929. PAS_chr3_0099_OG_M1_COPII_TransM_ERGL1B_sec_Sec12p_Sar1p_Sec23p_Sec24p_Bet1p_Bos1p_complex Pre budding complex forming for soluble proteins (PAS_chr3_0099_COPII_TransM_ERGL1B_sec_Sec12p_Sar1p_Sec23p_Sec24p_Bet1p_Bos1p_complex)
   H2O + GTP + PAS_chr3_0099_OG_M1 → Phosphate + H+ + GDP + PAS_chr3_0099_OG_M1_COP_coated  (endoplasmic reticulum)

12930. PAS_chr3_0099_OG_M1_COPII_TransM_ERGL1B_sec_Sec12p_Sar1p_Shl23p_Lst1p_Bet1p_Bos1p_complex Pre budding complex forming for soluble proteins (PAS_chr3_0099_COPII_TransM_ERGL1B_sec_Sec12p_Sar1p_Shl23p_Lst1p_Bet1p_Bos1p_complex)
   H2O + GTP + PAS_chr3_0099_OG_M1 → Phosphate + H+ + GDP + PAS_chr3_0099_OG_M1_COP_coated  (endoplasmic reticulum)

12931. PAS_chr3_0107_Post_translation_PSTA_sec_RAC_complex
   PAS_chr3_0107_peptide → PAS_chr3_0107_translocate_1  (cytoplasm)

12932. PAS_chr3_0107_Post_translation_PSTA_sec_Ssa1_Ydj1_Snl1_complex
   H2O + ATP + PAS_chr3_0107_translocate_1 → H+ + Phosphate + ADP + PAS_chr3_0107_translocate_2  (cytoplasm)

12933. PAS_chr3_0107_Post_translation_PSTA_sec_SEC61SEC63C_complex
   PAS_chr3_0107_translocate_2 → PAS_chr3_0107_translocate_3  (cytoplasm)

12934. PAS_chr3_0107_OG_EROG_Pmt2p_Pmt5p_Pmt1p_Pmt6p_Pmt4p_complex ER O-glycosylation (PAS_chr3_0107_OG_EROG_sec_Pmt2p_Pmt5p_Pmt1p_Pmt6p_Pmt4p_complex)
   Dolichyl phosphate D-mannose + PAS_chr3_0107 → Dolichyl phosphate + PAS_chr3_0107_OG_M1  (endoplasmic reticulum)

12935. PAS chr3 0107 OG M1 ERAD misfold sec Kar2p complex (PAS_chr3_0107_misfold_ERAD_sec_Kar2p_complex)
   12 ATP + 12 H2O + PAS_chr3_0107_OG_M1 → 12 ADP + 12 Phosphate + 12 H+ + PAS_chr3_0107_OG_M1_misf  (endoplasmic reticulum)

12936. PAS chr3 0107 OG M1 ERAD2B (PAS_chr3_0107_ERAD2B)
   PAS_chr3_0107_OG_M1_misf → PAS_chr3_0107_OG_M1_misf_G1  (endoplasmic reticulum)

12937. PAS_chr3_0107_OG_M1_ER no real function3 (PAS_chr3_0107_ERAD3B)
   PAS_chr3_0107_OG_M1_misf_G1 → PAS_chr3_0107_OG_M1_misf_G2  (endoplasmic reticulum)

12938. PAS_chr3_0107_OG_M1_ER no real function4 (PAS_chr3_0107_ERAD4B)
   PAS_chr3_0107_OG_M1_misf_G2 → PAS_chr3_0107_OG_M1_misf_G3  (endoplasmic reticulum)

12939. PAS chr3 0107 OG M1 GPImisfoldII (PAS_chr3_0107_ERAD5B)
   PAS_chr3_0107_OG_M1_misf_G3 → PAS_chr3_0107_OG_M1_misf_G4  (endoplasmic reticulum)

12940. PAS chr3 0107 OG M1 sec Ubc6p Ubc7p Hrd1p Hrd3p Der1p complex (PAS_chr3_0107_ERADM_sec_Ubc6p_Ubc7p_Hrd1p_Hrd3p_Der1p_complex)
   PAS_chr3_0107_OG_M1_misf_G4 → PAS_chr3_0107_OG_M1_misf_G5  (endoplasmic reticulum)

12941. PAS chr3 0107 OG M1 ERADM2 sec Ubc6p Ubc7p Doa10p complex (PAS_chr3_0107_ERADM2_sec_Ubc6p_Ubc7p_Doa10p_complex)
   PAS_chr3_0107_OG_M1_misf_G4 → PAS_chr3_0107_OG_M1_misf_G5  (endoplasmic reticulum)

12942. PAS chr3 0107 OG M1 cycle accumulation (PAS_chr3_0107_cycle_accumulation)
   PAS_chr3_0107_OG_M1_misf → PAS_chr3_0107_OG_M1_misf2  (endoplasmic reticulum)

12943. PAS chr3 0107 OG M1 cycle accumulation sec acc kar2p complex (PAS_chr3_0107_cycle_accumulation_sec_acc_Kar2p_complex)
   120 ATP + 120 H2O + PAS_chr3_0107_OG_M1_misf2 → 120 ADP + 120 Phosphate + 120 H+ + PAS_chr3_0107_OG_M1_misfolding_acc  (endoplasmic reticulum)

12944. PAS_chr3_0107_OG_M1_COPII_TransM_ERGL1B_sec_Sec12p_Sar1p_Sec23p_Sec24p_Bet1p_Bos1p_complex Pre budding complex forming for soluble proteins (PAS_chr3_0107_COPII_TransM_ERGL1B_sec_Sec12p_Sar1p_Sec23p_Sec24p_Bet1p_Bos1p_complex)
   H2O + GTP + PAS_chr3_0107_OG_M1 → Phosphate + H+ + GDP + PAS_chr3_0107_OG_M1_COP_coated  (endoplasmic reticulum)

12945. PAS_chr3_0107_OG_M1_COPII_TransM_ERGL1B_sec_Sec12p_Sar1p_Shl23p_Lst1p_Bet1p_Bos1p_complex Pre budding complex forming for soluble proteins (PAS_chr3_0107_COPII_TransM_ERGL1B_sec_Sec12p_Sar1p_Shl23p_Lst1p_Bet1p_Bos1p_complex)
   H2O + GTP + PAS_chr3_0107_OG_M1 → Phosphate + H+ + GDP + PAS_chr3_0107_OG_M1_COP_coated  (endoplasmic reticulum)

12946. PAS_chr3_0124_Post_translation_PSTA_sec_RAC_complex
   PAS_chr3_0124_peptide → PAS_chr3_0124_translocate_1  (cytoplasm)

12947. PAS_chr3_0124_Post_translation_PSTA_sec_Ssa1_Ydj1_Snl1_complex
   H2O + ATP + PAS_chr3_0124_translocate_1 → H+ + Phosphate + ADP + PAS_chr3_0124_translocate_2  (cytoplasm)

12948. PAS_chr3_0124_Post_translation_PSTA_sec_SEC61SEC63C_complex
   PAS_chr3_0124_translocate_2 → PAS_chr3_0124_translocate_3  (cytoplasm)

12949. PAS_chr3_0124_OG_EROG_Pmt2p_Pmt5p_Pmt1p_Pmt6p_Pmt4p_complex ER O-glycosylation (PAS_chr3_0124_OG_EROG_sec_Pmt2p_Pmt5p_Pmt1p_Pmt6p_Pmt4p_complex)
   Dolichyl phosphate D-mannose + PAS_chr3_0124 → Dolichyl phosphate + PAS_chr3_0124_OG_M1  (endoplasmic reticulum)

12950. PAS_chr3_0124_OG_M1_ERNG_NG_OSTC_complex ER N-glycosylation (PAS_chr3_0124_ERNG_NG_sec_OSTC_complex)
   2 (Glc)3(GlcNAc)2(Man)9(PP-Dol)1 + PAS_chr3_0124_OG_M1 → 2 Dolichyl phosphate + PAS_chr3_0124_OG_M1_G3M9  (endoplasmic reticulum)

12951. PAS_chr3_0124_OG_M1_ERNG_FLI_NG_Cwh41p_complex ER Glycan trimming I (PAS_chr3_0124_ERNG_FLI_NG_sec_Cwh41p_complex)
   2 H2O + PAS_chr3_0124_OG_M1_G3M9 → 2 D-Glucose + PAS_chr3_0124_OG_M1_G2M9  (endoplasmic reticulum)

12952. PAS_chr3_0124_OG_M1_ERNG_FLII_NG_Rot2p_complex ER Glycan trimming II (PAS_chr3_0124_ERNG_FLII_NG_sec_Rot2p_complex)
   2 H2O + PAS_chr3_0124_OG_M1_G2M9 → 2 D-Glucose + PAS_chr3_0124_OG_M1_G1M9  (endoplasmic reticulum)

12953. PAS_chr3_0124_OG_M1_ERNG_FLIII_NG_Rot2p_complex ER Glycan trimming III (PAS_chr3_0124_ERNG_FLIII_NG_sec_Rot2p_complex)
   2 H2O + PAS_chr3_0124_OG_M1_G1M9 → 2 D-Glucose + PAS_chr3_0124_OG_M1_M9  (endoplasmic reticulum)

12954. PAS_chr3_0124_OG_M1_ERNG_FLIV_NG_Mns1p_complex ER demanosylation I (PAS_chr3_0124_ERNG_FLIV_NG_sec_Mns1p_complex)
   2 H2O + PAS_chr3_0124_OG_M1_M9 → 2 D-Mannose + PAS_chr3_0124_OG_M1_M8  (endoplasmic reticulum)

12955. PAS_chr3_0124_OG_M1_M8_COPII_TransM_ERGL1B_sec_Sec12p_Sar1p_Sec23p_Sec24p_Bet1p_Bos1p_complex Pre budding complex forming for soluble proteins (PAS_chr3_0124_COPII_TransM_ERGL1B_sec_Sec12p_Sar1p_Sec23p_Sec24p_Bet1p_Bos1p_complex)
   H2O + GTP + PAS_chr3_0124_OG_M1_M8 → Phosphate + H+ + GDP + PAS_chr3_0124_OG_M1_M8_COP_coated  (endoplasmic reticulum)

12956. PAS_chr3_0124_OG_M1_M8_COPII_TransM_ERGL1B_sec_Sec12p_Sar1p_Shl23p_Lst1p_Bet1p_Bos1p_complex Pre budding complex forming for soluble proteins (PAS_chr3_0124_COPII_TransM_ERGL1B_sec_Sec12p_Sar1p_Shl23p_Lst1p_Bet1p_Bos1p_complex)
   H2O + GTP + PAS_chr3_0124_OG_M1_M8 → Phosphate + H+ + GDP + PAS_chr3_0124_OG_M1_M8_COP_coated  (endoplasmic reticulum)

12957. PAS chr3 0124 OG M1 M9 ERAD misfold sec Kar2p complex (PAS_chr3_0124_misfold_ERAD_sec_Kar2p_complex)
   12 ATP + 12 H2O + PAS_chr3_0124_OG_M1_M9 → 12 ADP + 12 Phosphate + 12 H+ + PAS_chr3_0124_OG_M1_M9_misf  (endoplasmic reticulum)

12958. PAS chr3 0124 OG M1 M9 ERAD2B (PAS_chr3_0124_ERAD2B)
   PAS_chr3_0124_OG_M1_M9_misf → PAS_chr3_0124_OG_M1_M9_misf_G1  (endoplasmic reticulum)

12959. PAS_chr3_0124_OG_M1_M9_ER demanosylation_s_ERAD3A_sec_Mns1p_complex (PAS_chr3_0124_ERAD3A_sec_Mns1p_complex)
   2 H2O + PAS_chr3_0124_OG_M1_M9_misf_G1 → 2 D-Mannose + PAS_chr3_0124_OG_M1_M9_misf_G2  (endoplasmic reticulum)

12960. PAS_chr3_0124_OG_M1_M9_ERNG_FL_NG_Htm1p_Pdi1P complex ER demanosylation (PAS_chr3_0124_ERAD4A_sec_Mnl1p_Pdi1p_complex)
   2 H2O + PAS_chr3_0124_OG_M1_M9_misf_G2 → 2 D-Mannose + PAS_chr3_0124_OG_M1_M9_misf_G3  (endoplasmic reticulum)

12961. PAS chr3 0124 OG M1 M9 GPImisfoldII (PAS_chr3_0124_ERAD5B)
   PAS_chr3_0124_OG_M1_M9_misf_G3 → PAS_chr3_0124_OG_M1_M9_misf_G4  (endoplasmic reticulum)

12962. PAS chr3 0124 OG M1 M9 sec Ubc6p Ubc7p Hrd1p Hrd3p Der1p complex (PAS_chr3_0124_ERADM_sec_Ubc6p_Ubc7p_Hrd1p_Hrd3p_Der1p_complex)
   PAS_chr3_0124_OG_M1_M9_misf_G4 → PAS_chr3_0124_OG_M1_M9_misf_G5  (endoplasmic reticulum)

12963. PAS chr3 0124 OG M1 M9 ERADM2 sec Ubc6p Ubc7p Doa10p complex (PAS_chr3_0124_ERADM2_sec_Ubc6p_Ubc7p_Doa10p_complex)
   PAS_chr3_0124_OG_M1_M9_misf_G4 → PAS_chr3_0124_OG_M1_M9_misf_G5  (endoplasmic reticulum)

12964. PAS chr3 0124 OG M1 M9 cycle accumulation (PAS_chr3_0124_cycle_accumulation)
   PAS_chr3_0124_OG_M1_M9_misf → PAS_chr3_0124_OG_M1_M9_misf2  (endoplasmic reticulum)

12965. PAS chr3 0124 OG M1 M9 cycle accumulation sec acc kar2p complex (PAS_chr3_0124_cycle_accumulation_sec_acc_Kar2p_complex)
   120 ATP + 120 H2O + PAS_chr3_0124_OG_M1_M9_misf2 → 120 ADP + 120 Phosphate + 120 H+ + PAS_chr3_0124_OG_M1_M9_misfolding_acc  (endoplasmic reticulum)

12966. PAS_chr3_0144 folding into c (PAS_chr3_0144_folding_c)
   PAS_chr3_0144_peptide → PAS_chr3_0144_folding  (cytoplasm)

12967. PAS_chr3_0144 Misfolding (PAS_chr3_0144_misfold_c)
   PAS_chr3_0144_folding → PAS_chr3_0144_misfolding  (cytoplasm)

12968. PAS_chr3_0144 Misfolding (PAS_chr3_0144_degradation_misfolding_c)
   PAS_chr3_0144_misfolding → PAS_chr3_0144_subunit  (cytoplasm)

12969. r_PAS_chr3_0144_subunit_degradation
   765 H2O + 765 ATP + PAS_chr3_0144_subunit → 765 H+ + 765 Phosphate + 26 L-Glutamine + 40 L-Glutamate + 765 ADP + 13 L-Methionine + 31 L-Serine + 43 L-Alanine + 36 L-Aspartate + 29 Glycine + 32 L-Asparagine + 26 L-Arginine + 4 L-Tryptophan + 27 L-Phenylalanine + 39 L-Lysine + 17 L-Tyrosine + 41 L-Threonine + 9 L-Cysteine + 59 L-Leucine + 8 L-Histidine + 35 L-Valine + 32 L-Proline + 43 L-Isoleucine  (cytoplasm)

12970. PAS_chr3_0156 folding into c (PAS_chr3_0156_folding_c)
   PAS_chr3_0156_peptide → PAS_chr3_0156_folding  (cytoplasm)

12971. PAS_chr3_0156 Misfolding (PAS_chr3_0156_misfold_c)
   PAS_chr3_0156_folding → PAS_chr3_0156_misfolding  (cytoplasm)

12972. PAS_chr3_0156 Misfolding (PAS_chr3_0156_degradation_misfolding_c)
   PAS_chr3_0156_misfolding → PAS_chr3_0156_subunit  (cytoplasm)

12973. r_PAS_chr3_0156_subunit_degradation
   315 H2O + 315 ATP + PAS_chr3_0156_subunit → 315 H+ + 315 Phosphate + 7 L-Glutamine + 12 L-Glutamate + 315 ADP + 5 L-Methionine + 17 L-Serine + 16 L-Alanine + 13 L-Aspartate + 17 Glycine + 7 L-Asparagine + 11 L-Arginine + 3 L-Tryptophan + 7 L-Phenylalanine + 15 L-Lysine + 4 L-Tyrosine + 13 L-Threonine + 2 L-Cysteine + 29 L-Leucine + 6 L-Histidine + 23 L-Valine + 15 L-Proline + 22 L-Isoleucine  (cytoplasm)

12974. PAS_chr3_0165 folding into c (PAS_chr3_0165_folding_c)
   PAS_chr3_0165_peptide → PAS_chr3_0165_folding  (cytoplasm)

12975. PAS_chr3_0165 Misfolding (PAS_chr3_0165_misfold_c)
   PAS_chr3_0165_folding → PAS_chr3_0165_misfolding  (cytoplasm)

12976. PAS_chr3_0165 Misfolding (PAS_chr3_0165_degradation_misfolding_c)
   PAS_chr3_0165_misfolding → PAS_chr3_0165_subunit  (cytoplasm)

12977. r_PAS_chr3_0165_subunit_degradation
   529 H2O + 529 ATP + PAS_chr3_0165_subunit → 529 H+ + 529 Phosphate + 21 L-Glutamine + 22 L-Glutamate + 529 ADP + 10 L-Methionine + 29 L-Serine + 24 L-Alanine + 36 L-Aspartate + 22 Glycine + 7 L-Asparagine + 13 L-Arginine + 2 L-Tryptophan + 34 L-Phenylalanine + 37 L-Lysine + 11 L-Tyrosine + 27 L-Threonine + 3 L-Cysteine + 28 L-Leucine + 11 L-Histidine + 24 L-Valine + 21 L-Proline + 26 L-Isoleucine  (cytoplasm)

12978. PAS_chr3_0166 folding into c (PAS_chr3_0166_folding_c)
   PAS_chr3_0166_peptide → PAS_chr3_0166_folding  (cytoplasm)

12979. PAS_chr3_0166 Misfolding (PAS_chr3_0166_misfold_c)
   PAS_chr3_0166_folding → PAS_chr3_0166_misfolding  (cytoplasm)

12980. PAS_chr3_0166 Misfolding (PAS_chr3_0166_degradation_misfolding_c)
   PAS_chr3_0166_misfolding → PAS_chr3_0166_subunit  (cytoplasm)

12981. r_PAS_chr3_0166_subunit_degradation
   854 H2O + 854 ATP + PAS_chr3_0166_subunit → 854 H+ + 854 Phosphate + 28 L-Glutamine + 46 L-Glutamate + 854 ADP + 19 L-Methionine + 37 L-Serine + 47 L-Alanine + 37 L-Aspartate + 41 Glycine + 26 L-Asparagine + 30 L-Arginine + 7 L-Tryptophan + 33 L-Phenylalanine + 51 L-Lysine + 27 L-Tyrosine + 32 L-Threonine + 2 L-Cysteine + 77 L-Leucine + 13 L-Histidine + 38 L-Valine + 26 L-Proline + 41 L-Isoleucine  (cytoplasm)

12982. PAS_chr3_0167 folding into c (PAS_chr3_0167_folding_c)
   PAS_chr3_0167_peptide → PAS_chr3_0167_folding  (cytoplasm)

12983. PAS_chr3_0167 Misfolding (PAS_chr3_0167_misfold_c)
   PAS_chr3_0167_folding → PAS_chr3_0167_misfolding  (cytoplasm)

12984. PAS_chr3_0167 Misfolding (PAS_chr3_0167_degradation_misfolding_c)
   PAS_chr3_0167_misfolding → PAS_chr3_0167_subunit  (cytoplasm)

12985. r_PAS_chr3_0167_subunit_degradation
   267 H2O + 267 ATP + PAS_chr3_0167_subunit → 267 H+ + 267 Phosphate + 7 L-Glutamine + 17 L-Glutamate + 267 ADP + 9 L-Methionine + 10 L-Serine + 16 L-Alanine + 15 L-Aspartate + 14 Glycine + 7 L-Asparagine + 15 L-Arginine + 4 L-Phenylalanine + 9 L-Lysine + 5 L-Tyrosine + 14 L-Threonine + 5 L-Cysteine + 21 L-Leucine + 4 L-Histidine + 13 L-Valine + 9 L-Proline + 13 L-Isoleucine  (cytoplasm)

12986. PAS_chr3_0177_Post_translation_PSTA_sec_RAC_complex
   PAS_chr3_0177_peptide → PAS_chr3_0177_translocate_1  (cytoplasm)

12987. PAS_chr3_0177_Post_translation_PSTA_sec_Ssa1_Ydj1_Snl1_complex
   H2O + ATP + PAS_chr3_0177_translocate_1 → H+ + Phosphate + ADP + PAS_chr3_0177_translocate_2  (cytoplasm)

12988. PAS_chr3_0177_Post_translation_PSTA_sec_SEC61SEC63C_complex
   PAS_chr3_0177_translocate_2 → PAS_chr3_0177_translocate_3  (cytoplasm)

12989. PAS_chr3_0184 signal peptide recognition (PAS_chr3_0184_co_translation_TC_sec_SRPC_complex)
   PAS_chr3_0184_peptide → PAS_chr3_0184_translocate_1  (cytoplasm)

12990. PAS_chr3_0184 signal peptide recognition (PAS_chr3_0184_co_translation_TC_sec_SRC_complex)
   PAS_chr3_0184_translocate_1 → PAS_chr3_0184_translocate_2  (cytoplasm)

12991. Biding of PAS_chr3_0184-SRPC-SRC to the translocator SEC61C SRCPC and SRC dissociation (PAS_chr3_0184_co_translation_TC_sec_SEC61C_complex)
   2 H2O + 2 GTP + PAS_chr3_0184_translocate_2 → H+ + 2 Phosphate + 2 GDP + PAS_chr3_0184_translocate_3  (cytoplasm)

12992. Biding of PAS_chr3_0184-SRPC-SRC to the translocator SEC61C alternative SRCPC and SRC dissociation (PAS_chr3_0184_co_translation_TC_sec_SSH1C_complex)
   2 H2O + 2 GTP + PAS_chr3_0184_translocate_2 → H+ + 2 Phosphate + 2 GDP + PAS_chr3_0184_translocate_3  (cytoplasm)

12993. PAS_chr3_0184_OG_EROG_Pmt2p_Pmt5p_Pmt1p_Pmt6p_Pmt4p_complex ER O-glycosylation (PAS_chr3_0184_OG_EROG_sec_Pmt2p_Pmt5p_Pmt1p_Pmt6p_Pmt4p_complex)
   Dolichyl phosphate D-mannose + PAS_chr3_0184 → Dolichyl phosphate + PAS_chr3_0184_OG_M1  (endoplasmic reticulum)

12994. PAS_chr3_0184_OG_M1_ERNG_NG_OSTC_complex ER N-glycosylation (PAS_chr3_0184_ERNG_NG_sec_OSTC_complex)
   (Glc)3(GlcNAc)2(Man)9(PP-Dol)1 + PAS_chr3_0184_OG_M1 → Dolichyl phosphate + PAS_chr3_0184_OG_M1_G3M9  (endoplasmic reticulum)

12995. PAS_chr3_0184_OG_M1_ERNG_FLI_NG_Cwh41p_complex ER Glycan trimming I (PAS_chr3_0184_ERNG_FLI_NG_sec_Cwh41p_complex)
   H2O + PAS_chr3_0184_OG_M1_G3M9 → D-Glucose + PAS_chr3_0184_OG_M1_G2M9  (endoplasmic reticulum)

12996. PAS_chr3_0184_OG_M1_ERNG_FLII_NG_Rot2p_complex ER Glycan trimming II (PAS_chr3_0184_ERNG_FLII_NG_sec_Rot2p_complex)
   H2O + PAS_chr3_0184_OG_M1_G2M9 → D-Glucose + PAS_chr3_0184_OG_M1_G1M9  (endoplasmic reticulum)

12997. PAS_chr3_0184_OG_M1_ERNG_FLIII_NG_Rot2p_complex ER Glycan trimming III (PAS_chr3_0184_ERNG_FLIII_NG_sec_Rot2p_complex)
   H2O + PAS_chr3_0184_OG_M1_G1M9 → D-Glucose + PAS_chr3_0184_OG_M1_M9  (endoplasmic reticulum)

12998. PAS_chr3_0184_OG_M1_ERNG_FLIV_NG_Mns1p_complex ER demanosylation I (PAS_chr3_0184_ERNG_FLIV_NG_sec_Mns1p_complex)
   H2O + PAS_chr3_0184_OG_M1_M9 → D-Mannose + PAS_chr3_0184_OG_M1_M8  (endoplasmic reticulum)

12999. PAS_chr3_0184_OG_M1_M8_COPII_TransM_ERGL1B_sec_Sec12p_Sar1p_Sec23p_Sec24p_Bet1p_Bos1p_complex Pre budding complex forming for soluble proteins (PAS_chr3_0184_COPII_TransM_ERGL1B_sec_Sec12p_Sar1p_Sec23p_Sec24p_Bet1p_Bos1p_complex)
   H2O + GTP + PAS_chr3_0184_OG_M1_M8 → Phosphate + H+ + GDP + PAS_chr3_0184_OG_M1_M8_COP_coated  (endoplasmic reticulum)

13000. PAS_chr3_0184_OG_M1_M8_COPII_TransM_ERGL1B_sec_Sec12p_Sar1p_Shl23p_Lst1p_Bet1p_Bos1p_complex Pre budding complex forming for soluble proteins (PAS_chr3_0184_COPII_TransM_ERGL1B_sec_Sec12p_Sar1p_Shl23p_Lst1p_Bet1p_Bos1p_complex)
   H2O + GTP + PAS_chr3_0184_OG_M1_M8 → Phosphate + H+ + GDP + PAS_chr3_0184_OG_M1_M8_COP_coated  (endoplasmic reticulum)

13001. PAS chr3 0184 OG M1 M9 ERAD misfold sec Kar2p complex (PAS_chr3_0184_misfold_ERAD_sec_Kar2p_complex)
   12 ATP + 12 H2O + PAS_chr3_0184_OG_M1_M9 → 12 ADP + 12 Phosphate + 12 H+ + PAS_chr3_0184_OG_M1_M9_misf  (endoplasmic reticulum)

13002. PAS chr3 0184 OG M1 M9 ERAD2B (PAS_chr3_0184_ERAD2B)
   PAS_chr3_0184_OG_M1_M9_misf → PAS_chr3_0184_OG_M1_M9_misf_G1  (endoplasmic reticulum)

13003. PAS_chr3_0184_OG_M1_M9_ER demanosylation_s_ERAD3A_sec_Mns1p_complex (PAS_chr3_0184_ERAD3A_sec_Mns1p_complex)
   H2O + PAS_chr3_0184_OG_M1_M9_misf_G1 → D-Mannose + PAS_chr3_0184_OG_M1_M9_misf_G2  (endoplasmic reticulum)

13004. PAS_chr3_0184_OG_M1_M9_ERNG_FL_NG_Htm1p_Pdi1P complex ER demanosylation (PAS_chr3_0184_ERAD4A_sec_Mnl1p_Pdi1p_complex)
   H2O + PAS_chr3_0184_OG_M1_M9_misf_G2 → D-Mannose + PAS_chr3_0184_OG_M1_M9_misf_G3  (endoplasmic reticulum)

13005. PAS chr3 0184 OG M1 M9 GPImisfoldII (PAS_chr3_0184_ERAD5B)
   PAS_chr3_0184_OG_M1_M9_misf_G3 → PAS_chr3_0184_OG_M1_M9_misf_G4  (endoplasmic reticulum)

13006. PAS_chr3_0184_OG_M1_M9_Survaliancecplx formation of misfoled protein_Yos9p_Hrd3p_Hrd1p_Usa1p_Der1p (PAS_chr3_0184_ERADL_sec_Ubc6p_Ubc7p_Yos9p_Hrd1p_Hrd3p_Der1p_Usa1p_complex)
   PAS_chr3_0184_OG_M1_M9_misf_G4 → PAS_chr3_0184_OG_M1_M9_misf_G5  (endoplasmic reticulum)

13007. PAS chr3 0184 OG M1 M9 cycle accumulation (PAS_chr3_0184_cycle_accumulation)
   PAS_chr3_0184_OG_M1_M9_misf → PAS_chr3_0184_OG_M1_M9_misf2  (endoplasmic reticulum)

13008. PAS chr3 0184 OG M1 M9 cycle accumulation sec acc kar2p complex (PAS_chr3_0184_cycle_accumulation_sec_acc_Kar2p_complex)
   120 ATP + 120 H2O + PAS_chr3_0184_OG_M1_M9_misf2 → 120 ADP + 120 Phosphate + 120 H+ + PAS_chr3_0184_OG_M1_M9_misfolding_acc  (endoplasmic reticulum)

13009. PAS_chr3_0188 folding into c (PAS_chr3_0188_folding_c)
   PAS_chr3_0188_peptide → PAS_chr3_0188_folding  (cytoplasm)

13010. PAS_chr3_0188 Misfolding (PAS_chr3_0188_misfold_c)
   PAS_chr3_0188_folding → PAS_chr3_0188_misfolding  (cytoplasm)

13011. PAS_chr3_0188 Misfolding (PAS_chr3_0188_degradation_misfolding_c)
   PAS_chr3_0188_misfolding → PAS_chr3_0188_subunit  (cytoplasm)

13012. r_PAS_chr3_0188_subunit_degradation
   728 H2O + 728 ATP + PAS_chr3_0188_subunit → 728 H+ + 728 Phosphate + 22 L-Glutamine + 34 L-Glutamate + 728 ADP + 11 L-Methionine + 40 L-Serine + 45 L-Alanine + 30 L-Aspartate + 42 Glycine + 25 L-Asparagine + 18 L-Arginine + 6 L-Tryptophan + 28 L-Phenylalanine + 35 L-Lysine + 12 L-Tyrosine + 32 L-Threonine + 3 L-Cysteine + 53 L-Leucine + 12 L-Histidine + 46 L-Valine + 24 L-Proline + 43 L-Isoleucine  (cytoplasm)

13013. PAS_chr3_0198_Post_translation_PSTA_sec_RAC_complex
   PAS_chr3_0198_peptide → PAS_chr3_0198_translocate_1  (cytoplasm)

13014. PAS_chr3_0198_Post_translation_PSTA_sec_Ssa1_Ydj1_Snl1_complex
   H2O + ATP + PAS_chr3_0198_translocate_1 → H+ + Phosphate + ADP + PAS_chr3_0198_translocate_2  (cytoplasm)

13015. PAS_chr3_0198_Post_translation_PSTA_sec_SEC61SEC63C_complex
   PAS_chr3_0198_translocate_2 → PAS_chr3_0198_translocate_3  (cytoplasm)

13016. PAS_chr3_0199 folding into c (PAS_chr3_0199_folding_c)
   PAS_chr3_0199_peptide → PAS_chr3_0199_folding  (cytoplasm)

13017. PAS_chr3_0199 Misfolding (PAS_chr3_0199_misfold_c)
   PAS_chr3_0199_folding → PAS_chr3_0199_misfolding  (cytoplasm)

13018. PAS_chr3_0199 Misfolding (PAS_chr3_0199_degradation_misfolding_c)
   PAS_chr3_0199_misfolding → PAS_chr3_0199_subunit  (cytoplasm)

13019. r_PAS_chr3_0199_subunit_degradation
   687 H2O + 687 ATP + PAS_chr3_0199_subunit → 687 H+ + 687 Phosphate + 20 L-Glutamine + 30 L-Glutamate + 687 ADP + 10 L-Methionine + 45 L-Serine + 28 L-Alanine + 35 L-Aspartate + 26 Glycine + 29 L-Asparagine + 25 L-Arginine + 6 L-Tryptophan + 23 L-Phenylalanine + 36 L-Lysine + 27 L-Tyrosine + 34 L-Threonine + 7 L-Cysteine + 52 L-Leucine + 11 L-Histidine + 27 L-Valine + 20 L-Proline + 39 L-Isoleucine  (cytoplasm)

13020. PAS_chr3_0215_Post_translation_PSTA_sec_RAC_complex
   PAS_chr3_0215_peptide → PAS_chr3_0215_translocate_1  (cytoplasm)

13021. PAS_chr3_0215_Post_translation_PSTA_sec_Ssa1_Ydj1_Snl1_complex
   H2O + ATP + PAS_chr3_0215_translocate_1 → H+ + Phosphate + ADP + PAS_chr3_0215_translocate_2  (cytoplasm)

13022. PAS_chr3_0215_Post_translation_PSTA_sec_SEC61SEC63C_complex
   PAS_chr3_0215_translocate_2 → PAS_chr3_0215_translocate_3  (cytoplasm)

13023. PAS_chr3_0216 folding into c (PAS_chr3_0216_folding_c)
   PAS_chr3_0216_peptide → PAS_chr3_0216_folding  (cytoplasm)

13024. PAS_chr3_0216 Misfolding (PAS_chr3_0216_misfold_c)
   PAS_chr3_0216_folding → PAS_chr3_0216_misfolding  (cytoplasm)

13025. PAS_chr3_0216 Misfolding (PAS_chr3_0216_degradation_misfolding_c)
   PAS_chr3_0216_misfolding → PAS_chr3_0216_subunit  (cytoplasm)

13026. r_PAS_chr3_0216_subunit_degradation
   539 H2O + 539 ATP + PAS_chr3_0216_subunit → 539 H+ + 539 Phosphate + 11 L-Glutamine + 39 L-Glutamate + 539 ADP + 6 L-Methionine + 16 L-Serine + 34 L-Alanine + 22 L-Aspartate + 31 Glycine + 17 L-Asparagine + 21 L-Arginine + 4 L-Tryptophan + 22 L-Phenylalanine + 28 L-Lysine + 16 L-Tyrosine + 28 L-Threonine + 5 L-Cysteine + 33 L-Leucine + 5 L-Histidine + 34 L-Valine + 20 L-Proline + 24 L-Isoleucine  (cytoplasm)

13027. PAS_chr3_0218_Post_translation_PSTA_sec_RAC_complex
   PAS_chr3_0218_peptide → PAS_chr3_0218_translocate_1  (cytoplasm)

13028. PAS_chr3_0218_Post_translation_PSTA_sec_Ssa1_Ydj1_Snl1_complex
   H2O + ATP + PAS_chr3_0218_translocate_1 → H+ + Phosphate + ADP + PAS_chr3_0218_translocate_2  (cytoplasm)

13029. PAS_chr3_0218_Post_translation_PSTA_sec_SEC61SEC63C_complex
   PAS_chr3_0218_translocate_2 → PAS_chr3_0218_translocate_3  (cytoplasm)

13030. PAS_chr3_0222_Post_translation_PSTA_sec_RAC_complex
   PAS_chr3_0222_peptide → PAS_chr3_0222_translocate_1  (cytoplasm)

13031. PAS_chr3_0222_Post_translation_PSTA_sec_Ssa1_Ydj1_Snl1_complex
   H2O + ATP + PAS_chr3_0222_translocate_1 → H+ + Phosphate + ADP + PAS_chr3_0222_translocate_2  (cytoplasm)

13032. PAS_chr3_0222_Post_translation_PSTA_sec_SEC61SEC63C_complex
   PAS_chr3_0222_translocate_2 → PAS_chr3_0222_translocate_3  (cytoplasm)

13033. PAS_chr3_0222_OG_EROG_Pmt2p_Pmt5p_Pmt1p_Pmt6p_Pmt4p_complex ER O-glycosylation (PAS_chr3_0222_OG_EROG_sec_Pmt2p_Pmt5p_Pmt1p_Pmt6p_Pmt4p_complex)
   Dolichyl phosphate D-mannose + PAS_chr3_0222 → Dolichyl phosphate + PAS_chr3_0222_OG_M1  (endoplasmic reticulum)

13034. PAS chr3 0222 OG M1 ERAD misfold sec Kar2p complex (PAS_chr3_0222_misfold_ERAD_sec_Kar2p_complex)
   6 ATP + 6 H2O + PAS_chr3_0222_OG_M1 → 6 ADP + 6 Phosphate + 6 H+ + PAS_chr3_0222_OG_M1_misf  (endoplasmic reticulum)

13035. PAS chr3 0222 OG M1 ERAD2B (PAS_chr3_0222_ERAD2B)
   PAS_chr3_0222_OG_M1_misf → PAS_chr3_0222_OG_M1_misf_G1  (endoplasmic reticulum)

13036. PAS_chr3_0222_OG_M1_ER no real function3 (PAS_chr3_0222_ERAD3B)
   PAS_chr3_0222_OG_M1_misf_G1 → PAS_chr3_0222_OG_M1_misf_G2  (endoplasmic reticulum)

13037. PAS_chr3_0222_OG_M1_ER no real function4 (PAS_chr3_0222_ERAD4B)
   PAS_chr3_0222_OG_M1_misf_G2 → PAS_chr3_0222_OG_M1_misf_G3  (endoplasmic reticulum)

13038. PAS chr3 0222 OG M1 GPImisfoldII (PAS_chr3_0222_ERAD5B)
   PAS_chr3_0222_OG_M1_misf_G3 → PAS_chr3_0222_OG_M1_misf_G4  (endoplasmic reticulum)

13039. PAS chr3 0222 OG M1 sec Ubc6p Ubc7p Hrd1p Hrd3p Der1p complex (PAS_chr3_0222_ERADM_sec_Ubc6p_Ubc7p_Hrd1p_Hrd3p_Der1p_complex)
   PAS_chr3_0222_OG_M1_misf_G4 → PAS_chr3_0222_OG_M1_misf_G5  (endoplasmic reticulum)

13040. PAS chr3 0222 OG M1 ERADM2 sec Ubc6p Ubc7p Doa10p complex (PAS_chr3_0222_ERADM2_sec_Ubc6p_Ubc7p_Doa10p_complex)
   PAS_chr3_0222_OG_M1_misf_G4 → PAS_chr3_0222_OG_M1_misf_G5  (endoplasmic reticulum)

13041. PAS chr3 0222 OG M1 cycle accumulation (PAS_chr3_0222_cycle_accumulation)
   PAS_chr3_0222_OG_M1_misf → PAS_chr3_0222_OG_M1_misf2  (endoplasmic reticulum)

13042. PAS chr3 0222 OG M1 cycle accumulation sec acc kar2p complex (PAS_chr3_0222_cycle_accumulation_sec_acc_Kar2p_complex)
   60 ATP + 60 H2O + PAS_chr3_0222_OG_M1_misf2 → 60 ADP + 60 Phosphate + 60 H+ + PAS_chr3_0222_OG_M1_misfolding_acc  (endoplasmic reticulum)

13043. PAS_chr3_0222_OG_M1_COPII_TransM_ERGL1B_sec_Sec12p_Sar1p_Sec23p_Sec24p_Bet1p_Bos1p_complex Pre budding complex forming for soluble proteins (PAS_chr3_0222_COPII_TransM_ERGL1B_sec_Sec12p_Sar1p_Sec23p_Sec24p_Bet1p_Bos1p_complex)
   H2O + GTP + PAS_chr3_0222_OG_M1 → Phosphate + H+ + GDP + PAS_chr3_0222_OG_M1_COP_coated  (endoplasmic reticulum)

13044. PAS_chr3_0222_OG_M1_COPII_TransM_ERGL1B_sec_Sec12p_Sar1p_Shl23p_Lst1p_Bet1p_Bos1p_complex Pre budding complex forming for soluble proteins (PAS_chr3_0222_COPII_TransM_ERGL1B_sec_Sec12p_Sar1p_Shl23p_Lst1p_Bet1p_Bos1p_complex)
   H2O + GTP + PAS_chr3_0222_OG_M1 → Phosphate + H+ + GDP + PAS_chr3_0222_OG_M1_COP_coated  (endoplasmic reticulum)

13045. PAS_chr3_0230 folding into c (PAS_chr3_0230_folding_c)
   PAS_chr3_0230_peptide → PAS_chr3_0230_folding  (cytoplasm)

13046. PAS_chr3_0230 Misfolding (PAS_chr3_0230_misfold_c)
   PAS_chr3_0230_folding → PAS_chr3_0230_misfolding  (cytoplasm)

13047. PAS_chr3_0230 Misfolding (PAS_chr3_0230_degradation_misfolding_c)
   PAS_chr3_0230_misfolding → PAS_chr3_0230_subunit  (cytoplasm)

13048. r_PAS_chr3_0230_subunit_degradation
   854 H2O + 854 ATP + PAS_chr3_0230_subunit → 854 H+ + 854 Phosphate + 20 L-Glutamine + 52 L-Glutamate + 854 ADP + 9 L-Methionine + 45 L-Serine + 63 L-Alanine + 48 L-Aspartate + 62 Glycine + 30 L-Asparagine + 28 L-Arginine + L-Tryptophan + 31 L-Phenylalanine + 52 L-Lysine + 11 L-Tyrosine + 42 L-Threonine + 3 L-Cysteine + 45 L-Leucine + 7 L-Histidine + 38 L-Valine + 28 L-Proline + 43 L-Isoleucine  (cytoplasm)

13049. PAS_chr3_0236_Post_translation_PSTA_sec_RAC_complex
   PAS_chr3_0236_peptide → PAS_chr3_0236_translocate_1  (cytoplasm)

13050. PAS_chr3_0236_Post_translation_PSTA_sec_Ssa1_Ydj1_Snl1_complex
   H2O + ATP + PAS_chr3_0236_translocate_1 → H+ + Phosphate + ADP + PAS_chr3_0236_translocate_2  (cytoplasm)

13051. PAS_chr3_0236_Post_translation_PSTA_sec_SEC61SEC63C_complex
   PAS_chr3_0236_translocate_2 → PAS_chr3_0236_translocate_3  (cytoplasm)

13052. PAS_chr3_0252_Post_translation_PSTA_sec_RAC_complex
   PAS_chr3_0252_peptide → PAS_chr3_0252_translocate_1  (cytoplasm)

13053. PAS_chr3_0252_Post_translation_PSTA_sec_Ssa1_Ydj1_Snl1_complex
   H2O + ATP + PAS_chr3_0252_translocate_1 → H+ + Phosphate + ADP + PAS_chr3_0252_translocate_2  (cytoplasm)

13054. PAS_chr3_0252_Post_translation_PSTA_sec_SEC61SEC63C_complex
   PAS_chr3_0252_translocate_2 → PAS_chr3_0252_translocate_3  (cytoplasm)

13055. PAS_chr3_0252_ERNG_NG_OSTC_complex ER N-glycosylation (PAS_chr3_0252_ERNG_NG_sec_OSTC_complex)
   (Glc)3(GlcNAc)2(Man)9(PP-Dol)1 + PAS_chr3_0252 → Dolichyl phosphate + PAS_chr3_0252_G3M9  (endoplasmic reticulum)

13056. PAS_chr3_0252_ERNG_FLI_NG_Cwh41p_complex ER Glycan trimming I (PAS_chr3_0252_ERNG_FLI_NG_sec_Cwh41p_complex)
   H2O + PAS_chr3_0252_G3M9 → D-Glucose + PAS_chr3_0252_G2M9  (endoplasmic reticulum)

13057. PAS_chr3_0252_ERNG_FLII_NG_Rot2p_complex ER Glycan trimming II (PAS_chr3_0252_ERNG_FLII_NG_sec_Rot2p_complex)
   H2O + PAS_chr3_0252_G2M9 → D-Glucose + PAS_chr3_0252_G1M9  (endoplasmic reticulum)

13058. PAS_chr3_0252_ERNG_FLIII_NG_Rot2p_complex ER Glycan trimming III (PAS_chr3_0252_ERNG_FLIII_NG_sec_Rot2p_complex)
   H2O + PAS_chr3_0252_G1M9 → D-Glucose + PAS_chr3_0252_M9  (endoplasmic reticulum)

13059. PAS_chr3_0252_ERNG_FLIV_NG_Mns1p_complex ER demanosylation I (PAS_chr3_0252_ERNG_FLIV_NG_sec_Mns1p_complex)
   H2O + PAS_chr3_0252_M9 → D-Mannose + PAS_chr3_0252_M8  (endoplasmic reticulum)

13060. PAS_chr3_0252_M8_COPII_TransM_ERGL1B_sec_Sec12p_Sar1p_Sec23p_Sec24p_Bet1p_Bos1p_complex Pre budding complex forming for soluble proteins (PAS_chr3_0252_COPII_TransM_ERGL1B_sec_Sec12p_Sar1p_Sec23p_Sec24p_Bet1p_Bos1p_complex)
   H2O + GTP + PAS_chr3_0252_M8 → Phosphate + H+ + GDP + PAS_chr3_0252_M8_COP_coated  (endoplasmic reticulum)

13061. PAS_chr3_0252_M8_COPII_TransM_ERGL1B_sec_Sec12p_Sar1p_Shl23p_Lst1p_Bet1p_Bos1p_complex Pre budding complex forming for soluble proteins (PAS_chr3_0252_COPII_TransM_ERGL1B_sec_Sec12p_Sar1p_Shl23p_Lst1p_Bet1p_Bos1p_complex)
   H2O + GTP + PAS_chr3_0252_M8 → Phosphate + H+ + GDP + PAS_chr3_0252_M8_COP_coated  (endoplasmic reticulum)

13062. PAS chr3 0252 M9 ERAD misfold sec Kar2p complex (PAS_chr3_0252_misfold_ERAD_sec_Kar2p_complex)
   11 ATP + 11 H2O + PAS_chr3_0252_M9 → 11 ADP + 11 Phosphate + 11 H+ + PAS_chr3_0252_M9_misf  (endoplasmic reticulum)

13063. PAS chr3 0252 M9 ERAD2B (PAS_chr3_0252_ERAD2B)
   PAS_chr3_0252_M9_misf → PAS_chr3_0252_M9_misf_G1  (endoplasmic reticulum)

13064. PAS_chr3_0252_M9_ER demanosylation_s_ERAD3A_sec_Mns1p_complex (PAS_chr3_0252_ERAD3A_sec_Mns1p_complex)
   H2O + PAS_chr3_0252_M9_misf_G1 → D-Mannose + PAS_chr3_0252_M9_misf_G2  (endoplasmic reticulum)

13065. PAS_chr3_0252_M9_ERNG_FL_NG_Htm1p_Pdi1P complex ER demanosylation (PAS_chr3_0252_ERAD4A_sec_Mnl1p_Pdi1p_complex)
   H2O + PAS_chr3_0252_M9_misf_G2 → D-Mannose + PAS_chr3_0252_M9_misf_G3  (endoplasmic reticulum)

13066. PAS chr3 0252 M9 GPImisfoldII (PAS_chr3_0252_ERAD5B)
   PAS_chr3_0252_M9_misf_G3 → PAS_chr3_0252_M9_misf_G4  (endoplasmic reticulum)

13067. PAS chr3 0252 M9 sec Ubc6p Ubc7p Hrd1p Hrd3p Der1p complex (PAS_chr3_0252_ERADM_sec_Ubc6p_Ubc7p_Hrd1p_Hrd3p_Der1p_complex)
   PAS_chr3_0252_M9_misf_G4 → PAS_chr3_0252_M9_misf_G5  (endoplasmic reticulum)

13068. PAS chr3 0252 M9 ERADM2 sec Ubc6p Ubc7p Doa10p complex (PAS_chr3_0252_ERADM2_sec_Ubc6p_Ubc7p_Doa10p_complex)
   PAS_chr3_0252_M9_misf_G4 → PAS_chr3_0252_M9_misf_G5  (endoplasmic reticulum)

13069. PAS chr3 0252 M9 cycle accumulation (PAS_chr3_0252_cycle_accumulation)
   PAS_chr3_0252_M9_misf → PAS_chr3_0252_M9_misf2  (endoplasmic reticulum)

13070. PAS chr3 0252 M9 cycle accumulation sec acc kar2p complex (PAS_chr3_0252_cycle_accumulation_sec_acc_Kar2p_complex)
   110 ATP + 110 H2O + PAS_chr3_0252_M9_misf2 → 110 ADP + 110 Phosphate + 110 H+ + PAS_chr3_0252_M9_misfolding_acc  (endoplasmic reticulum)

13071. PAS_chr3_0253 folding into c (PAS_chr3_0253_folding_c)
   PAS_chr3_0253_peptide → PAS_chr3_0253_folding  (cytoplasm)

13072. PAS_chr3_0253 Misfolding (PAS_chr3_0253_misfold_c)
   PAS_chr3_0253_folding → PAS_chr3_0253_misfolding  (cytoplasm)

13073. PAS_chr3_0253 Misfolding (PAS_chr3_0253_degradation_misfolding_c)
   PAS_chr3_0253_misfolding → PAS_chr3_0253_subunit  (cytoplasm)

13074. r_PAS_chr3_0253_subunit_degradation
   679 H2O + 679 ATP + PAS_chr3_0253_subunit → 679 H+ + 679 Phosphate + 17 L-Glutamine + 33 L-Glutamate + 679 ADP + 11 L-Methionine + 35 L-Serine + 35 L-Alanine + 33 L-Aspartate + 36 Glycine + 28 L-Asparagine + 23 L-Arginine + 5 L-Tryptophan + 24 L-Phenylalanine + 33 L-Lysine + 15 L-Tyrosine + 27 L-Threonine + 5 L-Cysteine + 46 L-Leucine + 16 L-Histidine + 36 L-Valine + 33 L-Proline + 33 L-Isoleucine  (cytoplasm)

13075. PAS_chr3_0257 folding into c (PAS_chr3_0257_folding_c)
   PAS_chr3_0257_peptide → PAS_chr3_0257_folding  (cytoplasm)

13076. PAS_chr3_0257 Misfolding (PAS_chr3_0257_misfold_c)
   PAS_chr3_0257_folding → PAS_chr3_0257_misfolding  (cytoplasm)

13077. PAS_chr3_0257 Misfolding (PAS_chr3_0257_degradation_misfolding_c)
   PAS_chr3_0257_misfolding → PAS_chr3_0257_subunit  (cytoplasm)

13078. r_PAS_chr3_0257_subunit_degradation
   326 H2O + 326 ATP + PAS_chr3_0257_subunit → 326 H+ + 326 Phosphate + 14 L-Glutamine + 19 L-Glutamate + 326 ADP + 9 L-Methionine + 12 L-Serine + 17 L-Alanine + 17 L-Aspartate + 17 Glycine + 7 L-Asparagine + 13 L-Arginine + 2 L-Tryptophan + 4 L-Phenylalanine + 23 L-Lysine + 5 L-Tyrosine + 10 L-Threonine + 4 L-Cysteine + 25 L-Leucine + 5 L-Histidine + 16 L-Valine + 17 L-Proline + 16 L-Isoleucine  (cytoplasm)

13079. PAS_chr3_0262 folding into c (PAS_chr3_0262_folding_c)
   PAS_chr3_0262_peptide → PAS_chr3_0262_folding  (cytoplasm)

13080. PAS_chr3_0262 Misfolding (PAS_chr3_0262_misfold_c)
   PAS_chr3_0262_folding → PAS_chr3_0262_misfolding  (cytoplasm)

13081. PAS_chr3_0262 Misfolding (PAS_chr3_0262_degradation_misfolding_c)
   PAS_chr3_0262_misfolding → PAS_chr3_0262_subunit  (cytoplasm)

13082. r_PAS_chr3_0262_subunit_degradation
   262 H2O + 262 ATP + PAS_chr3_0262_subunit → 262 H+ + 262 Phosphate + 5 L-Glutamine + 14 L-Glutamate + 262 ADP + 6 L-Methionine + 11 L-Serine + 10 L-Alanine + 13 L-Aspartate + 13 Glycine + 10 L-Asparagine + 13 L-Arginine + 4 L-Tryptophan + 7 L-Phenylalanine + 12 L-Lysine + 6 L-Tyrosine + 11 L-Threonine + 3 L-Cysteine + 23 L-Leucine + 4 L-Histidine + 15 L-Valine + 10 L-Proline + 13 L-Isoleucine  (cytoplasm)

13083. PAS_chr3_0271_Post_translation_PSTA_sec_RAC_complex
   PAS_chr3_0271_peptide → PAS_chr3_0271_translocate_1  (cytoplasm)

13084. PAS_chr3_0271_Post_translation_PSTA_sec_Ssa1_Ydj1_Snl1_complex
   H2O + ATP + PAS_chr3_0271_translocate_1 → H+ + Phosphate + ADP + PAS_chr3_0271_translocate_2  (cytoplasm)

13085. PAS_chr3_0271_Post_translation_PSTA_sec_SEC61SEC63C_complex
   PAS_chr3_0271_translocate_2 → PAS_chr3_0271_translocate_3  (cytoplasm)

13086. PAS_chr3_0277 folding into c (PAS_chr3_0277_folding_c)
   PAS_chr3_0277_peptide → PAS_chr3_0277_folding  (cytoplasm)

13087. PAS_chr3_0277 Misfolding (PAS_chr3_0277_misfold_c)
   PAS_chr3_0277_folding → PAS_chr3_0277_misfolding  (cytoplasm)

13088. PAS_chr3_0277 Misfolding (PAS_chr3_0277_degradation_misfolding_c)
   PAS_chr3_0277_misfolding → PAS_chr3_0277_subunit  (cytoplasm)

13089. r_PAS_chr3_0277_subunit_degradation
   639 H2O + 639 ATP + PAS_chr3_0277_subunit → 639 H+ + 639 Phosphate + 15 L-Glutamine + 30 L-Glutamate + 639 ADP + 8 L-Methionine + 26 L-Serine + 51 L-Alanine + 31 L-Aspartate + 47 Glycine + 22 L-Asparagine + 21 L-Arginine + 9 L-Tryptophan + 21 L-Phenylalanine + 32 L-Lysine + 15 L-Tyrosine + 17 L-Threonine + 5 L-Cysteine + 43 L-Leucine + 12 L-Histidine + 27 L-Valine + 20 L-Proline + 41 L-Isoleucine  (cytoplasm)

13090. PAS_chr3_0281 folding into c (PAS_chr3_0281_folding_c)
   PAS_chr3_0281_peptide → PAS_chr3_0281_folding  (cytoplasm)

13091. PAS_chr3_0281 Misfolding (PAS_chr3_0281_misfold_c)
   PAS_chr3_0281_folding → PAS_chr3_0281_misfolding  (cytoplasm)

13092. PAS_chr3_0281 Misfolding (PAS_chr3_0281_degradation_misfolding_c)
   PAS_chr3_0281_misfolding → PAS_chr3_0281_subunit  (cytoplasm)

13093. r_PAS_chr3_0281_subunit_degradation
   258 H2O + 258 ATP + PAS_chr3_0281_subunit → 258 H+ + 258 Phosphate + 5 L-Glutamine + 23 L-Glutamate + 258 ADP + 4 L-Methionine + 16 L-Serine + 14 L-Alanine + 16 L-Aspartate + 11 Glycine + 4 L-Asparagine + 13 L-Arginine + 5 L-Tryptophan + 6 L-Phenylalanine + 21 L-Lysine + 5 L-Tyrosine + 6 L-Threonine + 2 L-Cysteine + 15 L-Leucine + 7 L-Histidine + 9 L-Valine + 5 L-Proline + 13 L-Isoleucine  (cytoplasm)